One subsystem of model (BioSystemsUM/merlinv4_paper), a genome-scale metabolic model of an organism or community that the file does not name: 12 reactions and 6 genes.
The model file names no subsystems; reactions are grouped by the subsystem or pathway that their identifiers have in BiGG, VMH, KEGG or MetaCyc, so a group may be only a fragment of its pathway.

1. IDPC10H11N4O11P2+H2OH2O=>H++IMPC10H11N4O8P+Phosphate, EC 3.6.1.64, 3.6.1.6, 3.6.1.5
   IDP C10H11N4O11P2_C10H11N4O11P2 + H2O H2O_H2O -> H+_H + IMP C10H11N4O8P_C10H11N4O8P + Phosphate_HPO4  (3)
   Genes: CRv4_Au5_s6_g12868_t1

2. H++ATPC10H12N5O13P3+Sulfate=>Adenosine5'-phosphosulfate+Diphosphate, EC 2.7.7.4
   H+_H + ATP C10H12N5O13P3_C10H12N5O13P3 + Sulfate_SO4 -> Adenosine 5'-phosphosulfate_C10H12N5O10PS + Diphosphate_P2HO7  (3)
   Genes: CRv4_Au5_s2_g8949_t1

3. AMPC10H12N5O7P+H++H2OH2O=>Ammonium+IMPC10H11N4O8P, EC 3.5.4.6, 3.5.4.17
   AMP C10H12N5O7P_C10H12N5O7P + H+_H + H2O H2O_H2O -> Ammonium_NH4 + IMP C10H11N4O8P_C10H11N4O8P  (3)
   Genes: CRv4_Au5_s12_g3698_t1

4. ATPC10H12N5O13P3+UDPC9H11N2O12P2=>ADPC10H12N5O10P2+UTPC9H11N2O15P3, EC 2.7.4.6
   ATP C10H12N5O13P3_C10H12N5O13P3 + UDP C9H11N2O12P2_C9H11N2O12P2 -> ADP C10H12N5O10P2_C10H12N5O10P2 + UTP C9H11N2O15P3_C9H11N2O15P3  (11)
   Genes: CRv4_Au5_s26_g9990_t1

5. ATPC10H12N5O13P3+DCDPC9H12N3O10P2=>DCTPC9H12N3O13P3+ADPC10H12N5O10P2, EC 2.7.4.6
   ATP C10H12N5O13P3_C10H12N5O13P3 + DCDP C9H12N3O10P2_C9H12N3O10P2 -> DCTP C9H12N3O13P3_C9H12N3O13P3 + ADP C10H12N5O10P2_C10H12N5O10P2  (11)
   Genes: CRv4_Au5_s26_g9990_t1

6. ATPC10H12N5O13P3+DADPC10H12N5O9P2=>DATPC10H12N5O12P3+ADPC10H12N5O10P2, EC 2.7.4.6
   ATP C10H12N5O13P3_C10H12N5O13P3 + DADP C10H12N5O9P2_C10H12N5O9P2 -> DATP C10H12N5O12P3_C10H12N5O12P3 + ADP C10H12N5O10P2_C10H12N5O10P2  (11)
   Genes: CRv4_Au5_s26_g9990_t1

7. ATPC10H12N5O13P3+IDPC10H11N4O11P2=>ADPC10H12N5O10P2+ITPC10H11N4O14P3, EC 2.7.4.6
   ATP C10H12N5O13P3_C10H12N5O13P3 + IDP C10H11N4O11P2_C10H11N4O11P2 -> ADP C10H12N5O10P2_C10H12N5O10P2 + ITP C10H11N4O14P3_C10H11N4O14P3  (11)
   Genes: CRv4_Au5_s26_g9990_t1

8. ATPC10H12N5O13P3+CDPC9H12N3O11P2=>ADPC10H12N5O10P2+CTPC9H12N3O14P3, EC 2.7.4.6
   ATP C10H12N5O13P3_C10H12N5O13P3 + CDP C9H12N3O11P2_C9H12N3O11P2 -> ADP C10H12N5O10P2_C10H12N5O10P2 + CTP C9H12N3O14P3_C9H12N3O14P3  (11)
   Genes: CRv4_Au5_s26_g9990_t1

9. ATPC10H12N5O13P3+DTDPC10H13N2O11P2=>DTTPC10H13N2O14P3+ADPC10H12N5O10P2, EC 2.7.4.6
   ATP C10H12N5O13P3_C10H12N5O13P3 + DTDP C10H13N2O11P2_C10H13N2O11P2 -> DTTP C10H13N2O14P3_C10H13N2O14P3 + ADP C10H12N5O10P2_C10H12N5O10P2  (11)
   Genes: CRv4_Au5_s26_g9990_t1

10. ATPC10H12N5O13P3+DUDPC9H11N2O11P2=>ADPC10H12N5O10P2+DUTPC9H11N2O14P3, EC 2.7.4.6
   ATP C10H12N5O13P3_C10H12N5O13P3 + DUDP C9H11N2O11P2_C9H11N2O11P2 -> ADP C10H12N5O10P2_C10H12N5O10P2 + DUTP C9H11N2O14P3_C9H11N2O14P3  (11)
   Genes: CRv4_Au5_s26_g9990_t1

11. 3',5'-CyclicGMP+H2OH2O=>H++GMPC10H12N5O8P, EC 3.1.4.17, 3.1.4.35
   3',5'-Cyclic GMP_C10H10N5O7P + H2O H2O_H2O -> H+_H + GMP C10H12N5O8P_C10H12N5O8P  (12)
   Genes: CRv4_Au5_s12_g3057_t1

12. H2OH2O+3'-Phosphoadenylylsulfate=>Adenosine5'-phosphosulfate+Phosphate, EC 3.1.3.7
   H2O H2O_H2O + 3'-Phosphoadenylyl sulfate_C10H11N5O13P2S -> Adenosine 5'-phosphosulfate_C10H12N5O10PS + Phosphate_HPO4  (3)
   Genes: CRv4_Au5_s8_g14985_t1

Subsystem: Nucleotides